One subsystem of ecModel_batch (SysBioChalmers/EnzymeConstrained_humanModels), a genome-scale metabolic model of Homo sapiens: 1094 reactions and 11 genes (part 2 of 7).

162. (reversible) (No9)
   0.0095785 prot_A0A087WXM9 [extracellular] + pmet_HMR_2949_REV [endoplasmic reticulum] → AMP [endoplasmic reticulum] + palmitoyl-CoA [endoplasmic reticulum] + PPi [endoplasmic reticulum]
   Genes: MEIKIN

163. (No2)
   0.00023148 prot_Q96GR2 [extracellular] + pmet_HMR_2949 [endoplasmic reticulum] → ATP [endoplasmic reticulum] + CoA [endoplasmic reticulum] + palmitate [endoplasmic reticulum]
   Genes: ACSBG1

164. (No3)
   0.00023148 prot_O95573 [extracellular] + pmet_HMR_2949 [endoplasmic reticulum] → ATP [endoplasmic reticulum] + CoA [endoplasmic reticulum] + palmitate [endoplasmic reticulum]
   Genes: ACSL3

165. (No4)
   0.00023148 prot_Q5FVE4 [extracellular] + pmet_HMR_2949 [endoplasmic reticulum] → ATP [endoplasmic reticulum] + CoA [endoplasmic reticulum] + palmitate [endoplasmic reticulum]
   Genes: ACSBG2

166. (No5)
   0.00023148 prot_O14975 [extracellular] + pmet_HMR_2949 [endoplasmic reticulum] → ATP [endoplasmic reticulum] + CoA [endoplasmic reticulum] + palmitate [endoplasmic reticulum]
   Genes: SLC27A2

167. (No6)
   0.00023148 prot_P33121 [extracellular] + pmet_HMR_2949 [endoplasmic reticulum] → ATP [endoplasmic reticulum] + CoA [endoplasmic reticulum] + palmitate [endoplasmic reticulum]
   Genes: ACSL1

168. (No7)
   0.00023148 prot_Q9UKU0 [extracellular] + pmet_HMR_2949 [endoplasmic reticulum] → ATP [endoplasmic reticulum] + CoA [endoplasmic reticulum] + palmitate [endoplasmic reticulum]
   Genes: ACSL6

169. (No8)
   0.00023148 prot_Q9ULC5 [extracellular] + pmet_HMR_2949 [endoplasmic reticulum] → ATP [endoplasmic reticulum] + CoA [endoplasmic reticulum] + palmitate [endoplasmic reticulum]
   Genes: ACSL5

170. (No9)
   0.00023148 prot_A0A087WXM9 [extracellular] + pmet_HMR_2949 [endoplasmic reticulum] → ATP [endoplasmic reticulum] + CoA [endoplasmic reticulum] + palmitate [endoplasmic reticulum]
   Genes: MEIKIN

171. (arm)
   7-hexadecenoyl-CoA + AMP + PPi → pmet_HMR_2951  (endoplasmic reticulum)
   Genes: ACSL4 or ACSBG1 or ACSL3 or ACSBG2 or SLC27A2 or ACSL1 or ACSL6 or ACSL5 or MEIKIN

172. (No1)
   0.00023148 prot_O60488 [extracellular] + pmet_HMR_2951 [endoplasmic reticulum] → 7-palmitoleic acid [endoplasmic reticulum] + ATP [endoplasmic reticulum] + CoA [endoplasmic reticulum]
   Genes: ACSL4

173. (reversible) (arm)
   7-palmitoleic acid + ATP + CoA → pmet_HMR_2951_REV  (endoplasmic reticulum)
   Genes: ACSL4 or ACSBG1 or ACSL3 or ACSBG2 or SLC27A2 or ACSL1 or ACSL6 or ACSL5 or MEIKIN

174. (reversible) (No1)
   0.0095785 prot_O60488 [extracellular] + pmet_HMR_2951_REV [endoplasmic reticulum] → 7-hexadecenoyl-CoA [endoplasmic reticulum] + AMP [endoplasmic reticulum] + PPi [endoplasmic reticulum]
   Genes: ACSL4

175. (reversible) (No2)
   0.0095785 prot_Q96GR2 [extracellular] + pmet_HMR_2951_REV [endoplasmic reticulum] → 7-hexadecenoyl-CoA [endoplasmic reticulum] + AMP [endoplasmic reticulum] + PPi [endoplasmic reticulum]
   Genes: ACSBG1

176. (reversible) (No3)
   0.0095785 prot_O95573 [extracellular] + pmet_HMR_2951_REV [endoplasmic reticulum] → 7-hexadecenoyl-CoA [endoplasmic reticulum] + AMP [endoplasmic reticulum] + PPi [endoplasmic reticulum]
   Genes: ACSL3

177. (reversible) (No4)
   0.0095785 prot_Q5FVE4 [extracellular] + pmet_HMR_2951_REV [endoplasmic reticulum] → 7-hexadecenoyl-CoA [endoplasmic reticulum] + AMP [endoplasmic reticulum] + PPi [endoplasmic reticulum]
   Genes: ACSBG2

178. (reversible) (No5)
   0.0095785 prot_O14975 [extracellular] + pmet_HMR_2951_REV [endoplasmic reticulum] → 7-hexadecenoyl-CoA [endoplasmic reticulum] + AMP [endoplasmic reticulum] + PPi [endoplasmic reticulum]
   Genes: SLC27A2

179. (reversible) (No6)
   0.0095785 prot_P33121 [extracellular] + pmet_HMR_2951_REV [endoplasmic reticulum] → 7-hexadecenoyl-CoA [endoplasmic reticulum] + AMP [endoplasmic reticulum] + PPi [endoplasmic reticulum]
   Genes: ACSL1

180. (reversible) (No7)
   0.0095785 prot_Q9UKU0 [extracellular] + pmet_HMR_2951_REV [endoplasmic reticulum] → 7-hexadecenoyl-CoA [endoplasmic reticulum] + AMP [endoplasmic reticulum] + PPi [endoplasmic reticulum]
   Genes: ACSL6

181. (reversible) (No8)
   0.0095785 prot_Q9ULC5 [extracellular] + pmet_HMR_2951_REV [endoplasmic reticulum] → 7-hexadecenoyl-CoA [endoplasmic reticulum] + AMP [endoplasmic reticulum] + PPi [endoplasmic reticulum]
   Genes: ACSL5

182. (reversible) (No9)
   0.0095785 prot_A0A087WXM9 [extracellular] + pmet_HMR_2951_REV [endoplasmic reticulum] → 7-hexadecenoyl-CoA [endoplasmic reticulum] + AMP [endoplasmic reticulum] + PPi [endoplasmic reticulum]
   Genes: MEIKIN

183. (No2)
   0.00023148 prot_Q96GR2 [extracellular] + pmet_HMR_2951 [endoplasmic reticulum] → 7-palmitoleic acid [endoplasmic reticulum] + ATP [endoplasmic reticulum] + CoA [endoplasmic reticulum]
   Genes: ACSBG1

184. (No3)
   0.00023148 prot_O95573 [extracellular] + pmet_HMR_2951 [endoplasmic reticulum] → 7-palmitoleic acid [endoplasmic reticulum] + ATP [endoplasmic reticulum] + CoA [endoplasmic reticulum]
   Genes: ACSL3

185. (No4)
   0.00023148 prot_Q5FVE4 [extracellular] + pmet_HMR_2951 [endoplasmic reticulum] → 7-palmitoleic acid [endoplasmic reticulum] + ATP [endoplasmic reticulum] + CoA [endoplasmic reticulum]
   Genes: ACSBG2

186. (No5)
   0.00023148 prot_O14975 [extracellular] + pmet_HMR_2951 [endoplasmic reticulum] → 7-palmitoleic acid [endoplasmic reticulum] + ATP [endoplasmic reticulum] + CoA [endoplasmic reticulum]
   Genes: SLC27A2

187. (No6)
   0.00023148 prot_P33121 [extracellular] + pmet_HMR_2951 [endoplasmic reticulum] → 7-palmitoleic acid [endoplasmic reticulum] + ATP [endoplasmic reticulum] + CoA [endoplasmic reticulum]
   Genes: ACSL1

188. (No7)
   0.00023148 prot_Q9UKU0 [extracellular] + pmet_HMR_2951 [endoplasmic reticulum] → 7-palmitoleic acid [endoplasmic reticulum] + ATP [endoplasmic reticulum] + CoA [endoplasmic reticulum]
   Genes: ACSL6

189. (No8)
   0.00023148 prot_Q9ULC5 [extracellular] + pmet_HMR_2951 [endoplasmic reticulum] → 7-palmitoleic acid [endoplasmic reticulum] + ATP [endoplasmic reticulum] + CoA [endoplasmic reticulum]
   Genes: ACSL5

190. (No9)
   0.00023148 prot_A0A087WXM9 [extracellular] + pmet_HMR_2951 [endoplasmic reticulum] → 7-palmitoleic acid [endoplasmic reticulum] + ATP [endoplasmic reticulum] + CoA [endoplasmic reticulum]
   Genes: MEIKIN

191. (arm)
   AMP + palmitoleoyl-CoA + PPi → pmet_HMR_2952  (endoplasmic reticulum)
   Genes: ACSL4 or ACSBG1 or ACSL3 or ACSBG2 or SLC27A2 or ACSL1 or ACSL6 or ACSL5 or MEIKIN

192. (No1)
   0.00023148 prot_O60488 [extracellular] + pmet_HMR_2952 [endoplasmic reticulum] → ATP [endoplasmic reticulum] + CoA [endoplasmic reticulum] + palmitolate [endoplasmic reticulum]
   Genes: ACSL4

193. (reversible) (arm)
   ATP + CoA + palmitolate → pmet_HMR_2952_REV  (endoplasmic reticulum)
   Genes: ACSL4 or ACSBG1 or ACSL3 or ACSBG2 or SLC27A2 or ACSL1 or ACSL6 or ACSL5 or MEIKIN

194. (reversible) (No1)
   0.0095785 prot_O60488 [extracellular] + pmet_HMR_2952_REV [endoplasmic reticulum] → AMP [endoplasmic reticulum] + palmitoleoyl-CoA [endoplasmic reticulum] + PPi [endoplasmic reticulum]
   Genes: ACSL4

195. (reversible) (No2)
   0.0095785 prot_Q96GR2 [extracellular] + pmet_HMR_2952_REV [endoplasmic reticulum] → AMP [endoplasmic reticulum] + palmitoleoyl-CoA [endoplasmic reticulum] + PPi [endoplasmic reticulum]
   Genes: ACSBG1

196. (reversible) (No3)
   0.0095785 prot_O95573 [extracellular] + pmet_HMR_2952_REV [endoplasmic reticulum] → AMP [endoplasmic reticulum] + palmitoleoyl-CoA [endoplasmic reticulum] + PPi [endoplasmic reticulum]
   Genes: ACSL3

197. (reversible) (No4)
   0.0095785 prot_Q5FVE4 [extracellular] + pmet_HMR_2952_REV [endoplasmic reticulum] → AMP [endoplasmic reticulum] + palmitoleoyl-CoA [endoplasmic reticulum] + PPi [endoplasmic reticulum]
   Genes: ACSBG2

198. (reversible) (No5)
   0.0095785 prot_O14975 [extracellular] + pmet_HMR_2952_REV [endoplasmic reticulum] → AMP [endoplasmic reticulum] + palmitoleoyl-CoA [endoplasmic reticulum] + PPi [endoplasmic reticulum]
   Genes: SLC27A2

199. (reversible) (No6)
   0.0095785 prot_P33121 [extracellular] + pmet_HMR_2952_REV [endoplasmic reticulum] → AMP [endoplasmic reticulum] + palmitoleoyl-CoA [endoplasmic reticulum] + PPi [endoplasmic reticulum]
   Genes: ACSL1

200. (reversible) (No7)
   0.0095785 prot_Q9UKU0 [extracellular] + pmet_HMR_2952_REV [endoplasmic reticulum] → AMP [endoplasmic reticulum] + palmitoleoyl-CoA [endoplasmic reticulum] + PPi [endoplasmic reticulum]
   Genes: ACSL6

201. (reversible) (No8)
   0.0095785 prot_Q9ULC5 [extracellular] + pmet_HMR_2952_REV [endoplasmic reticulum] → AMP [endoplasmic reticulum] + palmitoleoyl-CoA [endoplasmic reticulum] + PPi [endoplasmic reticulum]
   Genes: ACSL5

202. (reversible) (No9)
   0.0095785 prot_A0A087WXM9 [extracellular] + pmet_HMR_2952_REV [endoplasmic reticulum] → AMP [endoplasmic reticulum] + palmitoleoyl-CoA [endoplasmic reticulum] + PPi [endoplasmic reticulum]
   Genes: MEIKIN

203. (No2)
   0.00023148 prot_Q96GR2 [extracellular] + pmet_HMR_2952 [endoplasmic reticulum] → ATP [endoplasmic reticulum] + CoA [endoplasmic reticulum] + palmitolate [endoplasmic reticulum]
   Genes: ACSBG1

204. (No3)
   0.00023148 prot_O95573 [extracellular] + pmet_HMR_2952 [endoplasmic reticulum] → ATP [endoplasmic reticulum] + CoA [endoplasmic reticulum] + palmitolate [endoplasmic reticulum]
   Genes: ACSL3

205. (No4)
   0.00023148 prot_Q5FVE4 [extracellular] + pmet_HMR_2952 [endoplasmic reticulum] → ATP [endoplasmic reticulum] + CoA [endoplasmic reticulum] + palmitolate [endoplasmic reticulum]
   Genes: ACSBG2

206. (No5)
   0.00023148 prot_O14975 [extracellular] + pmet_HMR_2952 [endoplasmic reticulum] → ATP [endoplasmic reticulum] + CoA [endoplasmic reticulum] + palmitolate [endoplasmic reticulum]
   Genes: SLC27A2

207. (No6)
   0.00023148 prot_P33121 [extracellular] + pmet_HMR_2952 [endoplasmic reticulum] → ATP [endoplasmic reticulum] + CoA [endoplasmic reticulum] + palmitolate [endoplasmic reticulum]
   Genes: ACSL1

208. (No7)
   0.00023148 prot_Q9UKU0 [extracellular] + pmet_HMR_2952 [endoplasmic reticulum] → ATP [endoplasmic reticulum] + CoA [endoplasmic reticulum] + palmitolate [endoplasmic reticulum]
   Genes: ACSL6

209. (No8)
   0.00023148 prot_Q9ULC5 [extracellular] + pmet_HMR_2952 [endoplasmic reticulum] → ATP [endoplasmic reticulum] + CoA [endoplasmic reticulum] + palmitolate [endoplasmic reticulum]
   Genes: ACSL5

210. (No9)
   0.00023148 prot_A0A087WXM9 [extracellular] + pmet_HMR_2952 [endoplasmic reticulum] → ATP [endoplasmic reticulum] + CoA [endoplasmic reticulum] + palmitolate [endoplasmic reticulum]
   Genes: MEIKIN

211. (arm)
   AMP + heptadecanoyl-CoA + PPi → pmet_HMR_2954  (endoplasmic reticulum)
   Genes: ACSL4 or ACSBG1 or ACSL3 or ACSBG2 or SLC27A2 or ACSL1 or ACSL6 or ACSL5 or MEIKIN

212. (No1)
   0.00023148 prot_O60488 [extracellular] + pmet_HMR_2954 [endoplasmic reticulum] → ATP [endoplasmic reticulum] + CoA [endoplasmic reticulum] + margaric acid [endoplasmic reticulum]
   Genes: ACSL4

213. (reversible) (arm)
   ATP + CoA + margaric acid → pmet_HMR_2954_REV  (endoplasmic reticulum)
   Genes: ACSL4 or ACSBG1 or ACSL3 or ACSBG2 or SLC27A2 or ACSL1 or ACSL6 or ACSL5 or MEIKIN

214. (reversible) (No1)
   0.0095785 prot_O60488 [extracellular] + pmet_HMR_2954_REV [endoplasmic reticulum] → AMP [endoplasmic reticulum] + heptadecanoyl-CoA [endoplasmic reticulum] + PPi [endoplasmic reticulum]
   Genes: ACSL4

215. (reversible) (No2)
   0.0095785 prot_Q96GR2 [extracellular] + pmet_HMR_2954_REV [endoplasmic reticulum] → AMP [endoplasmic reticulum] + heptadecanoyl-CoA [endoplasmic reticulum] + PPi [endoplasmic reticulum]
   Genes: ACSBG1

216. (reversible) (No3)
   0.0095785 prot_O95573 [extracellular] + pmet_HMR_2954_REV [endoplasmic reticulum] → AMP [endoplasmic reticulum] + heptadecanoyl-CoA [endoplasmic reticulum] + PPi [endoplasmic reticulum]
   Genes: ACSL3

217. (reversible) (No4)
   0.0095785 prot_Q5FVE4 [extracellular] + pmet_HMR_2954_REV [endoplasmic reticulum] → AMP [endoplasmic reticulum] + heptadecanoyl-CoA [endoplasmic reticulum] + PPi [endoplasmic reticulum]
   Genes: ACSBG2

218. (reversible) (No5)
   0.0095785 prot_O14975 [extracellular] + pmet_HMR_2954_REV [endoplasmic reticulum] → AMP [endoplasmic reticulum] + heptadecanoyl-CoA [endoplasmic reticulum] + PPi [endoplasmic reticulum]
   Genes: SLC27A2

219. (reversible) (No6)
   0.0095785 prot_P33121 [extracellular] + pmet_HMR_2954_REV [endoplasmic reticulum] → AMP [endoplasmic reticulum] + heptadecanoyl-CoA [endoplasmic reticulum] + PPi [endoplasmic reticulum]
   Genes: ACSL1

220. (reversible) (No7)
   0.0095785 prot_Q9UKU0 [extracellular] + pmet_HMR_2954_REV [endoplasmic reticulum] → AMP [endoplasmic reticulum] + heptadecanoyl-CoA [endoplasmic reticulum] + PPi [endoplasmic reticulum]
   Genes: ACSL6

221. (reversible) (No8)
   0.0095785 prot_Q9ULC5 [extracellular] + pmet_HMR_2954_REV [endoplasmic reticulum] → AMP [endoplasmic reticulum] + heptadecanoyl-CoA [endoplasmic reticulum] + PPi [endoplasmic reticulum]
   Genes: ACSL5

222. (reversible) (No9)
   0.0095785 prot_A0A087WXM9 [extracellular] + pmet_HMR_2954_REV [endoplasmic reticulum] → AMP [endoplasmic reticulum] + heptadecanoyl-CoA [endoplasmic reticulum] + PPi [endoplasmic reticulum]
   Genes: MEIKIN

223. (No2)
   0.00023148 prot_Q96GR2 [extracellular] + pmet_HMR_2954 [endoplasmic reticulum] → ATP [endoplasmic reticulum] + CoA [endoplasmic reticulum] + margaric acid [endoplasmic reticulum]
   Genes: ACSBG1

224. (No3)
   0.00023148 prot_O95573 [extracellular] + pmet_HMR_2954 [endoplasmic reticulum] → ATP [endoplasmic reticulum] + CoA [endoplasmic reticulum] + margaric acid [endoplasmic reticulum]
   Genes: ACSL3

225. (No4)
   0.00023148 prot_Q5FVE4 [extracellular] + pmet_HMR_2954 [endoplasmic reticulum] → ATP [endoplasmic reticulum] + CoA [endoplasmic reticulum] + margaric acid [endoplasmic reticulum]
   Genes: ACSBG2

226. (No5)
   0.00023148 prot_O14975 [extracellular] + pmet_HMR_2954 [endoplasmic reticulum] → ATP [endoplasmic reticulum] + CoA [endoplasmic reticulum] + margaric acid [endoplasmic reticulum]
   Genes: SLC27A2

227. (No6)
   0.00023148 prot_P33121 [extracellular] + pmet_HMR_2954 [endoplasmic reticulum] → ATP [endoplasmic reticulum] + CoA [endoplasmic reticulum] + margaric acid [endoplasmic reticulum]
   Genes: ACSL1

228. (No7)
   0.00023148 prot_Q9UKU0 [extracellular] + pmet_HMR_2954 [endoplasmic reticulum] → ATP [endoplasmic reticulum] + CoA [endoplasmic reticulum] + margaric acid [endoplasmic reticulum]
   Genes: ACSL6

229. (No8)
   0.00023148 prot_Q9ULC5 [extracellular] + pmet_HMR_2954 [endoplasmic reticulum] → ATP [endoplasmic reticulum] + CoA [endoplasmic reticulum] + margaric acid [endoplasmic reticulum]
   Genes: ACSL5

230. (No9)
   0.00023148 prot_A0A087WXM9 [extracellular] + pmet_HMR_2954 [endoplasmic reticulum] → ATP [endoplasmic reticulum] + CoA [endoplasmic reticulum] + margaric acid [endoplasmic reticulum]
   Genes: MEIKIN

231. (arm)
   (10Z)-heptadecenoic acid + ATP + CoA → pmet_HMR_2955  (endoplasmic reticulum)
   Genes: ACSL4 or ACSBG1 or ACSL3 or ACSBG2 or SLC27A2 or ACSL1 or ACSL6 or ACSL5 or MEIKIN

232. (No1)
   0.0095785 prot_O60488 [extracellular] + pmet_HMR_2955 [endoplasmic reticulum] → (10Z)-heptadecenoyl-CoA [endoplasmic reticulum] + AMP [endoplasmic reticulum] + PPi [endoplasmic reticulum]
   Genes: ACSL4

233. (reversible) (arm)
   (10Z)-heptadecenoyl-CoA + AMP + PPi → pmet_HMR_2955_REV  (endoplasmic reticulum)
   Genes: ACSL4 or ACSBG1 or ACSL3 or ACSBG2 or SLC27A2 or ACSL1 or ACSL6 or ACSL5 or MEIKIN

234. (reversible) (No1)
   0.00023148 prot_O60488 [extracellular] + pmet_HMR_2955_REV [endoplasmic reticulum] → (10Z)-heptadecenoic acid [endoplasmic reticulum] + ATP [endoplasmic reticulum] + CoA [endoplasmic reticulum]
   Genes: ACSL4

235. (reversible) (No2)
   0.00023148 prot_Q96GR2 [extracellular] + pmet_HMR_2955_REV [endoplasmic reticulum] → (10Z)-heptadecenoic acid [endoplasmic reticulum] + ATP [endoplasmic reticulum] + CoA [endoplasmic reticulum]
   Genes: ACSBG1

236. (reversible) (No3)
   0.00023148 prot_O95573 [extracellular] + pmet_HMR_2955_REV [endoplasmic reticulum] → (10Z)-heptadecenoic acid [endoplasmic reticulum] + ATP [endoplasmic reticulum] + CoA [endoplasmic reticulum]
   Genes: ACSL3

237. (reversible) (No4)
   0.00023148 prot_Q5FVE4 [extracellular] + pmet_HMR_2955_REV [endoplasmic reticulum] → (10Z)-heptadecenoic acid [endoplasmic reticulum] + ATP [endoplasmic reticulum] + CoA [endoplasmic reticulum]
   Genes: ACSBG2

238. (reversible) (No5)
   0.00023148 prot_O14975 [extracellular] + pmet_HMR_2955_REV [endoplasmic reticulum] → (10Z)-heptadecenoic acid [endoplasmic reticulum] + ATP [endoplasmic reticulum] + CoA [endoplasmic reticulum]
   Genes: SLC27A2

239. (reversible) (No6)
   0.00023148 prot_P33121 [extracellular] + pmet_HMR_2955_REV [endoplasmic reticulum] → (10Z)-heptadecenoic acid [endoplasmic reticulum] + ATP [endoplasmic reticulum] + CoA [endoplasmic reticulum]
   Genes: ACSL1

240. (reversible) (No7)
   0.00023148 prot_Q9UKU0 [extracellular] + pmet_HMR_2955_REV [endoplasmic reticulum] → (10Z)-heptadecenoic acid [endoplasmic reticulum] + ATP [endoplasmic reticulum] + CoA [endoplasmic reticulum]
   Genes: ACSL6

241. (reversible) (No8)
   0.00023148 prot_Q9ULC5 [extracellular] + pmet_HMR_2955_REV [endoplasmic reticulum] → (10Z)-heptadecenoic acid [endoplasmic reticulum] + ATP [endoplasmic reticulum] + CoA [endoplasmic reticulum]
   Genes: ACSL5

242. (reversible) (No9)
   0.00023148 prot_A0A087WXM9 [extracellular] + pmet_HMR_2955_REV [endoplasmic reticulum] → (10Z)-heptadecenoic acid [endoplasmic reticulum] + ATP [endoplasmic reticulum] + CoA [endoplasmic reticulum]
   Genes: MEIKIN

243. (No2)
   0.0095785 prot_Q96GR2 [extracellular] + pmet_HMR_2955 [endoplasmic reticulum] → (10Z)-heptadecenoyl-CoA [endoplasmic reticulum] + AMP [endoplasmic reticulum] + PPi [endoplasmic reticulum]
   Genes: ACSBG1

244. (No3)
   0.0095785 prot_O95573 [extracellular] + pmet_HMR_2955 [endoplasmic reticulum] → (10Z)-heptadecenoyl-CoA [endoplasmic reticulum] + AMP [endoplasmic reticulum] + PPi [endoplasmic reticulum]
   Genes: ACSL3

245. (No4)
   0.0095785 prot_Q5FVE4 [extracellular] + pmet_HMR_2955 [endoplasmic reticulum] → (10Z)-heptadecenoyl-CoA [endoplasmic reticulum] + AMP [endoplasmic reticulum] + PPi [endoplasmic reticulum]
   Genes: ACSBG2

246. (No5)
   0.0095785 prot_O14975 [extracellular] + pmet_HMR_2955 [endoplasmic reticulum] → (10Z)-heptadecenoyl-CoA [endoplasmic reticulum] + AMP [endoplasmic reticulum] + PPi [endoplasmic reticulum]
   Genes: SLC27A2

247. (No6)
   0.0095785 prot_P33121 [extracellular] + pmet_HMR_2955 [endoplasmic reticulum] → (10Z)-heptadecenoyl-CoA [endoplasmic reticulum] + AMP [endoplasmic reticulum] + PPi [endoplasmic reticulum]
   Genes: ACSL1

248. (No7)
   0.0095785 prot_Q9UKU0 [extracellular] + pmet_HMR_2955 [endoplasmic reticulum] → (10Z)-heptadecenoyl-CoA [endoplasmic reticulum] + AMP [endoplasmic reticulum] + PPi [endoplasmic reticulum]
   Genes: ACSL6

249. (No8)
   0.0095785 prot_Q9ULC5 [extracellular] + pmet_HMR_2955 [endoplasmic reticulum] → (10Z)-heptadecenoyl-CoA [endoplasmic reticulum] + AMP [endoplasmic reticulum] + PPi [endoplasmic reticulum]
   Genes: ACSL5

250. (No9)
   0.0095785 prot_A0A087WXM9 [extracellular] + pmet_HMR_2955 [endoplasmic reticulum] → (10Z)-heptadecenoyl-CoA [endoplasmic reticulum] + AMP [endoplasmic reticulum] + PPi [endoplasmic reticulum]
   Genes: MEIKIN

251. (arm)
   9-heptadecenoyl-CoA + AMP + PPi → pmet_HMR_2956  (endoplasmic reticulum)
   Genes: ACSL4 or ACSBG1 or ACSL3 or ACSBG2 or SLC27A2 or ACSL1 or ACSL6 or ACSL5 or MEIKIN

252. (No1)
   0.00023148 prot_O60488 [extracellular] + pmet_HMR_2956 [endoplasmic reticulum] → 9-heptadecylenic acid [endoplasmic reticulum] + ATP [endoplasmic reticulum] + CoA [endoplasmic reticulum]
   Genes: ACSL4

253. (reversible) (arm)
   9-heptadecylenic acid + ATP + CoA → pmet_HMR_2956_REV  (endoplasmic reticulum)
   Genes: ACSL4 or ACSBG1 or ACSL3 or ACSBG2 or SLC27A2 or ACSL1 or ACSL6 or ACSL5 or MEIKIN

254. (reversible) (No1)
   0.0095785 prot_O60488 [extracellular] + pmet_HMR_2956_REV [endoplasmic reticulum] → 9-heptadecenoyl-CoA [endoplasmic reticulum] + AMP [endoplasmic reticulum] + PPi [endoplasmic reticulum]
   Genes: ACSL4

255. (reversible) (No2)
   0.0095785 prot_Q96GR2 [extracellular] + pmet_HMR_2956_REV [endoplasmic reticulum] → 9-heptadecenoyl-CoA [endoplasmic reticulum] + AMP [endoplasmic reticulum] + PPi [endoplasmic reticulum]
   Genes: ACSBG1

256. (reversible) (No3)
   0.0095785 prot_O95573 [extracellular] + pmet_HMR_2956_REV [endoplasmic reticulum] → 9-heptadecenoyl-CoA [endoplasmic reticulum] + AMP [endoplasmic reticulum] + PPi [endoplasmic reticulum]
   Genes: ACSL3

257. (reversible) (No4)
   0.0095785 prot_Q5FVE4 [extracellular] + pmet_HMR_2956_REV [endoplasmic reticulum] → 9-heptadecenoyl-CoA [endoplasmic reticulum] + AMP [endoplasmic reticulum] + PPi [endoplasmic reticulum]
   Genes: ACSBG2

258. (reversible) (No5)
   0.0095785 prot_O14975 [extracellular] + pmet_HMR_2956_REV [endoplasmic reticulum] → 9-heptadecenoyl-CoA [endoplasmic reticulum] + AMP [endoplasmic reticulum] + PPi [endoplasmic reticulum]
   Genes: SLC27A2

259. (reversible) (No6)
   0.0095785 prot_P33121 [extracellular] + pmet_HMR_2956_REV [endoplasmic reticulum] → 9-heptadecenoyl-CoA [endoplasmic reticulum] + AMP [endoplasmic reticulum] + PPi [endoplasmic reticulum]
   Genes: ACSL1

260. (reversible) (No7)
   0.0095785 prot_Q9UKU0 [extracellular] + pmet_HMR_2956_REV [endoplasmic reticulum] → 9-heptadecenoyl-CoA [endoplasmic reticulum] + AMP [endoplasmic reticulum] + PPi [endoplasmic reticulum]
   Genes: ACSL6

261. (reversible) (No8)
   0.0095785 prot_Q9ULC5 [extracellular] + pmet_HMR_2956_REV [endoplasmic reticulum] → 9-heptadecenoyl-CoA [endoplasmic reticulum] + AMP [endoplasmic reticulum] + PPi [endoplasmic reticulum]
   Genes: ACSL5

262. (reversible) (No9)
   0.0095785 prot_A0A087WXM9 [extracellular] + pmet_HMR_2956_REV [endoplasmic reticulum] → 9-heptadecenoyl-CoA [endoplasmic reticulum] + AMP [endoplasmic reticulum] + PPi [endoplasmic reticulum]
   Genes: MEIKIN

263. (No2)
   0.00023148 prot_Q96GR2 [extracellular] + pmet_HMR_2956 [endoplasmic reticulum] → 9-heptadecylenic acid [endoplasmic reticulum] + ATP [endoplasmic reticulum] + CoA [endoplasmic reticulum]
   Genes: ACSBG1

264. (No3)
   0.00023148 prot_O95573 [extracellular] + pmet_HMR_2956 [endoplasmic reticulum] → 9-heptadecylenic acid [endoplasmic reticulum] + ATP [endoplasmic reticulum] + CoA [endoplasmic reticulum]
   Genes: ACSL3

265. (No4)
   0.00023148 prot_Q5FVE4 [extracellular] + pmet_HMR_2956 [endoplasmic reticulum] → 9-heptadecylenic acid [endoplasmic reticulum] + ATP [endoplasmic reticulum] + CoA [endoplasmic reticulum]
   Genes: ACSBG2

266. (No5)
   0.00023148 prot_O14975 [extracellular] + pmet_HMR_2956 [endoplasmic reticulum] → 9-heptadecylenic acid [endoplasmic reticulum] + ATP [endoplasmic reticulum] + CoA [endoplasmic reticulum]
   Genes: SLC27A2

267. (No6)
   0.00023148 prot_P33121 [extracellular] + pmet_HMR_2956 [endoplasmic reticulum] → 9-heptadecylenic acid [endoplasmic reticulum] + ATP [endoplasmic reticulum] + CoA [endoplasmic reticulum]
   Genes: ACSL1

268. (No7)
   0.00023148 prot_Q9UKU0 [extracellular] + pmet_HMR_2956 [endoplasmic reticulum] → 9-heptadecylenic acid [endoplasmic reticulum] + ATP [endoplasmic reticulum] + CoA [endoplasmic reticulum]
   Genes: ACSL6

269. (No8)
   0.00023148 prot_Q9ULC5 [extracellular] + pmet_HMR_2956 [endoplasmic reticulum] → 9-heptadecylenic acid [endoplasmic reticulum] + ATP [endoplasmic reticulum] + CoA [endoplasmic reticulum]
   Genes: ACSL5

270. (No9)
   0.00023148 prot_A0A087WXM9 [extracellular] + pmet_HMR_2956 [endoplasmic reticulum] → 9-heptadecylenic acid [endoplasmic reticulum] + ATP [endoplasmic reticulum] + CoA [endoplasmic reticulum]
   Genes: MEIKIN

271. (arm)
   AMP + PPi + stearoyl-CoA → pmet_HMR_2957  (endoplasmic reticulum)
   Genes: ACSL4 or ACSBG1 or ACOT2 or ACSL3 or ACSBG2 or SLC27A2 or ACSL1 or ACSL6 or ACOT4 or ACSL5 or MEIKIN

272. (No1)
   0.00023148 prot_O60488 [extracellular] + pmet_HMR_2957 [endoplasmic reticulum] → ATP [endoplasmic reticulum] + CoA [endoplasmic reticulum] + stearate [endoplasmic reticulum]
   Genes: ACSL4

273. (reversible) (arm)
   ATP + CoA + stearate → pmet_HMR_2957_REV  (endoplasmic reticulum)
   Genes: ACSL4 or ACSBG1 or ACOT2 or ACSL3 or ACSBG2 or SLC27A2 or ACSL1 or ACSL6 or ACOT4 or ACSL5 or MEIKIN

274. (reversible) (No1)
   0.0095785 prot_O60488 [extracellular] + pmet_HMR_2957_REV [endoplasmic reticulum] → AMP [endoplasmic reticulum] + PPi [endoplasmic reticulum] + stearoyl-CoA [endoplasmic reticulum]
   Genes: ACSL4

275. (reversible) (No2)
   0.0095785 prot_Q96GR2 [extracellular] + pmet_HMR_2957_REV [endoplasmic reticulum] → AMP [endoplasmic reticulum] + PPi [endoplasmic reticulum] + stearoyl-CoA [endoplasmic reticulum]
   Genes: ACSBG1

276. (reversible) (No3)
   8.4175e-07 prot_P49753 [extracellular] + pmet_HMR_2957_REV [endoplasmic reticulum] → AMP [endoplasmic reticulum] + PPi [endoplasmic reticulum] + stearoyl-CoA [endoplasmic reticulum]
   Genes: ACOT2

277. (reversible) (No4)
   0.0095785 prot_O95573 [extracellular] + pmet_HMR_2957_REV [endoplasmic reticulum] → AMP [endoplasmic reticulum] + PPi [endoplasmic reticulum] + stearoyl-CoA [endoplasmic reticulum]
   Genes: ACSL3

278. (reversible) (No5)
   0.0095785 prot_Q5FVE4 [extracellular] + pmet_HMR_2957_REV [endoplasmic reticulum] → AMP [endoplasmic reticulum] + PPi [endoplasmic reticulum] + stearoyl-CoA [endoplasmic reticulum]
   Genes: ACSBG2

279. (reversible) (No6)
   0.0095785 prot_O14975 [extracellular] + pmet_HMR_2957_REV [endoplasmic reticulum] → AMP [endoplasmic reticulum] + PPi [endoplasmic reticulum] + stearoyl-CoA [endoplasmic reticulum]
   Genes: SLC27A2

280. (reversible) (No7)
   0.0095785 prot_P33121 [extracellular] + pmet_HMR_2957_REV [endoplasmic reticulum] → AMP [endoplasmic reticulum] + PPi [endoplasmic reticulum] + stearoyl-CoA [endoplasmic reticulum]
   Genes: ACSL1

281. (reversible) (No8)
   0.0095785 prot_Q9UKU0 [extracellular] + pmet_HMR_2957_REV [endoplasmic reticulum] → AMP [endoplasmic reticulum] + PPi [endoplasmic reticulum] + stearoyl-CoA [endoplasmic reticulum]
   Genes: ACSL6

282. (reversible) (No9)
   8.4175e-07 prot_Q8N9L9 [extracellular] + pmet_HMR_2957_REV [endoplasmic reticulum] → AMP [endoplasmic reticulum] + PPi [endoplasmic reticulum] + stearoyl-CoA [endoplasmic reticulum]
   Genes: ACOT4

283. (reversible) (No10)
   0.0095785 prot_Q9ULC5 [extracellular] + pmet_HMR_2957_REV [endoplasmic reticulum] → AMP [endoplasmic reticulum] + PPi [endoplasmic reticulum] + stearoyl-CoA [endoplasmic reticulum]
   Genes: ACSL5

284. (reversible) (No11)
   0.0095785 prot_A0A087WXM9 [extracellular] + pmet_HMR_2957_REV [endoplasmic reticulum] → AMP [endoplasmic reticulum] + PPi [endoplasmic reticulum] + stearoyl-CoA [endoplasmic reticulum]
   Genes: MEIKIN

285. (No2)
   0.00023148 prot_Q96GR2 [extracellular] + pmet_HMR_2957 [endoplasmic reticulum] → ATP [endoplasmic reticulum] + CoA [endoplasmic reticulum] + stearate [endoplasmic reticulum]
   Genes: ACSBG1

286. (No3)
   0.01462 prot_P49753 [extracellular] + pmet_HMR_2957 [endoplasmic reticulum] → ATP [endoplasmic reticulum] + CoA [endoplasmic reticulum] + stearate [endoplasmic reticulum]
   Genes: ACOT2

287. (No4)
   0.00023148 prot_O95573 [extracellular] + pmet_HMR_2957 [endoplasmic reticulum] → ATP [endoplasmic reticulum] + CoA [endoplasmic reticulum] + stearate [endoplasmic reticulum]
   Genes: ACSL3

288. (No5)
   0.00023148 prot_Q5FVE4 [extracellular] + pmet_HMR_2957 [endoplasmic reticulum] → ATP [endoplasmic reticulum] + CoA [endoplasmic reticulum] + stearate [endoplasmic reticulum]
   Genes: ACSBG2

289. (No6)
   0.00023148 prot_O14975 [extracellular] + pmet_HMR_2957 [endoplasmic reticulum] → ATP [endoplasmic reticulum] + CoA [endoplasmic reticulum] + stearate [endoplasmic reticulum]
   Genes: SLC27A2

290. (No7)
   0.00023148 prot_P33121 [extracellular] + pmet_HMR_2957 [endoplasmic reticulum] → ATP [endoplasmic reticulum] + CoA [endoplasmic reticulum] + stearate [endoplasmic reticulum]
   Genes: ACSL1

291. (No8)
   0.00023148 prot_Q9UKU0 [extracellular] + pmet_HMR_2957 [endoplasmic reticulum] → ATP [endoplasmic reticulum] + CoA [endoplasmic reticulum] + stearate [endoplasmic reticulum]
   Genes: ACSL6

292. (No9)
   0.01462 prot_Q8N9L9 [extracellular] + pmet_HMR_2957 [endoplasmic reticulum] → ATP [endoplasmic reticulum] + CoA [endoplasmic reticulum] + stearate [endoplasmic reticulum]
   Genes: ACOT4

293. (No10)
   0.00023148 prot_Q9ULC5 [extracellular] + pmet_HMR_2957 [endoplasmic reticulum] → ATP [endoplasmic reticulum] + CoA [endoplasmic reticulum] + stearate [endoplasmic reticulum]
   Genes: ACSL5

294. (No11)
   0.01462 prot_A0A087WXM9 [extracellular] + pmet_HMR_2957 [endoplasmic reticulum] → ATP [endoplasmic reticulum] + CoA [endoplasmic reticulum] + stearate [endoplasmic reticulum]
   Genes: MEIKIN

295. (arm)
   (9E)-octadecenoyl-CoA + AMP + PPi → pmet_HMR_2961  (endoplasmic reticulum)
   Genes: ACSL4 or ACSBG1 or ACSL3 or ACSBG2 or SLC27A2 or ACSL1 or ACSL6 or ACSL5 or MEIKIN

296. (No1)
   0.00023148 prot_O60488 [extracellular] + pmet_HMR_2961 [endoplasmic reticulum] → ATP [endoplasmic reticulum] + CoA [endoplasmic reticulum] + elaidate [endoplasmic reticulum]
   Genes: ACSL4

297. (reversible) (arm)
   ATP + CoA + elaidate → pmet_HMR_2961_REV  (endoplasmic reticulum)
   Genes: ACSL4 or ACSBG1 or ACSL3 or ACSBG2 or SLC27A2 or ACSL1 or ACSL6 or ACSL5 or MEIKIN

298. (reversible) (No1)
   0.0095785 prot_O60488 [extracellular] + pmet_HMR_2961_REV [endoplasmic reticulum] → (9E)-octadecenoyl-CoA [endoplasmic reticulum] + AMP [endoplasmic reticulum] + PPi [endoplasmic reticulum]
   Genes: ACSL4

299. (reversible) (No2)
   0.0095785 prot_Q96GR2 [extracellular] + pmet_HMR_2961_REV [endoplasmic reticulum] → (9E)-octadecenoyl-CoA [endoplasmic reticulum] + AMP [endoplasmic reticulum] + PPi [endoplasmic reticulum]
   Genes: ACSBG1

300. (reversible) (No3)
   0.0095785 prot_O95573 [extracellular] + pmet_HMR_2961_REV [endoplasmic reticulum] → (9E)-octadecenoyl-CoA [endoplasmic reticulum] + AMP [endoplasmic reticulum] + PPi [endoplasmic reticulum]
   Genes: ACSL3

301. (reversible) (No4)
   0.0095785 prot_Q5FVE4 [extracellular] + pmet_HMR_2961_REV [endoplasmic reticulum] → (9E)-octadecenoyl-CoA [endoplasmic reticulum] + AMP [endoplasmic reticulum] + PPi [endoplasmic reticulum]
   Genes: ACSBG2

302. (reversible) (No5)
   0.0095785 prot_O14975 [extracellular] + pmet_HMR_2961_REV [endoplasmic reticulum] → (9E)-octadecenoyl-CoA [endoplasmic reticulum] + AMP [endoplasmic reticulum] + PPi [endoplasmic reticulum]
   Genes: SLC27A2

303. (reversible) (No6)
   0.0095785 prot_P33121 [extracellular] + pmet_HMR_2961_REV [endoplasmic reticulum] → (9E)-octadecenoyl-CoA [endoplasmic reticulum] + AMP [endoplasmic reticulum] + PPi [endoplasmic reticulum]
   Genes: ACSL1

304. (reversible) (No7)
   0.0095785 prot_Q9UKU0 [extracellular] + pmet_HMR_2961_REV [endoplasmic reticulum] → (9E)-octadecenoyl-CoA [endoplasmic reticulum] + AMP [endoplasmic reticulum] + PPi [endoplasmic reticulum]
   Genes: ACSL6

305. (reversible) (No8)
   0.0095785 prot_Q9ULC5 [extracellular] + pmet_HMR_2961_REV [endoplasmic reticulum] → (9E)-octadecenoyl-CoA [endoplasmic reticulum] + AMP [endoplasmic reticulum] + PPi [endoplasmic reticulum]
   Genes: ACSL5

306. (reversible) (No9)
   0.0095785 prot_A0A087WXM9 [extracellular] + pmet_HMR_2961_REV [endoplasmic reticulum] → (9E)-octadecenoyl-CoA [endoplasmic reticulum] + AMP [endoplasmic reticulum] + PPi [endoplasmic reticulum]
   Genes: MEIKIN

307. (No2)
   0.00023148 prot_Q96GR2 [extracellular] + pmet_HMR_2961 [endoplasmic reticulum] → ATP [endoplasmic reticulum] + CoA [endoplasmic reticulum] + elaidate [endoplasmic reticulum]
   Genes: ACSBG1

308. (No3)
   0.00023148 prot_O95573 [extracellular] + pmet_HMR_2961 [endoplasmic reticulum] → ATP [endoplasmic reticulum] + CoA [endoplasmic reticulum] + elaidate [endoplasmic reticulum]
   Genes: ACSL3

309. (No4)
   0.00023148 prot_Q5FVE4 [extracellular] + pmet_HMR_2961 [endoplasmic reticulum] → ATP [endoplasmic reticulum] + CoA [endoplasmic reticulum] + elaidate [endoplasmic reticulum]
   Genes: ACSBG2

310. (No5)
   0.00023148 prot_O14975 [extracellular] + pmet_HMR_2961 [endoplasmic reticulum] → ATP [endoplasmic reticulum] + CoA [endoplasmic reticulum] + elaidate [endoplasmic reticulum]
   Genes: SLC27A2

311. (No6)
   0.00023148 prot_P33121 [extracellular] + pmet_HMR_2961 [endoplasmic reticulum] → ATP [endoplasmic reticulum] + CoA [endoplasmic reticulum] + elaidate [endoplasmic reticulum]
   Genes: ACSL1

312. (No7)
   0.00023148 prot_Q9UKU0 [extracellular] + pmet_HMR_2961 [endoplasmic reticulum] → ATP [endoplasmic reticulum] + CoA [endoplasmic reticulum] + elaidate [endoplasmic reticulum]
   Genes: ACSL6

313. (No8)
   0.00023148 prot_Q9ULC5 [extracellular] + pmet_HMR_2961 [endoplasmic reticulum] → ATP [endoplasmic reticulum] + CoA [endoplasmic reticulum] + elaidate [endoplasmic reticulum]
   Genes: ACSL5

314. (No9)
   0.00023148 prot_A0A087WXM9 [extracellular] + pmet_HMR_2961 [endoplasmic reticulum] → ATP [endoplasmic reticulum] + CoA [endoplasmic reticulum] + elaidate [endoplasmic reticulum]
   Genes: MEIKIN

315. (arm)
   (13Z)-octadecenoic acid + ATP + CoA → pmet_HMR_2962  (endoplasmic reticulum)
   Genes: ACSL4 or ACSBG1 or ACSL3 or ACSBG2 or SLC27A2 or ACSL1 or ACSL6 or ACSL5 or MEIKIN

316. (No1)
   0.0095785 prot_O60488 [extracellular] + pmet_HMR_2962 [endoplasmic reticulum] → (13Z)-octadecenoyl-CoA [endoplasmic reticulum] + AMP [endoplasmic reticulum] + PPi [endoplasmic reticulum]
   Genes: ACSL4

317. (reversible) (arm)
   (13Z)-octadecenoyl-CoA + AMP + PPi → pmet_HMR_2962_REV  (endoplasmic reticulum)
   Genes: ACSL4 or ACSBG1 or ACSL3 or ACSBG2 or SLC27A2 or ACSL1 or ACSL6 or ACSL5 or MEIKIN

318. (reversible) (No1)
   0.00023148 prot_O60488 [extracellular] + pmet_HMR_2962_REV [endoplasmic reticulum] → (13Z)-octadecenoic acid [endoplasmic reticulum] + ATP [endoplasmic reticulum] + CoA [endoplasmic reticulum]
   Genes: ACSL4

319. (reversible) (No2)
   0.00023148 prot_Q96GR2 [extracellular] + pmet_HMR_2962_REV [endoplasmic reticulum] → (13Z)-octadecenoic acid [endoplasmic reticulum] + ATP [endoplasmic reticulum] + CoA [endoplasmic reticulum]
   Genes: ACSBG1

320. (reversible) (No3)
   0.00023148 prot_O95573 [extracellular] + pmet_HMR_2962_REV [endoplasmic reticulum] → (13Z)-octadecenoic acid [endoplasmic reticulum] + ATP [endoplasmic reticulum] + CoA [endoplasmic reticulum]
   Genes: ACSL3

321. (reversible) (No4)
   0.00023148 prot_Q5FVE4 [extracellular] + pmet_HMR_2962_REV [endoplasmic reticulum] → (13Z)-octadecenoic acid [endoplasmic reticulum] + ATP [endoplasmic reticulum] + CoA [endoplasmic reticulum]
   Genes: ACSBG2

Subsystem: Fatty acid activation (endoplasmic reticular)